One subsystem of AGORA2 Escherichia coli FRIK1990, a genome-scale metabolic model of Escherichia coli FRIK1990, version 2.01: 17 reactions and 21 genes.

- ATP + 5-Phospho-alpha-D-ribose 1-diphosphate → Diphosphate + 1-(5-Phosphoribosyl)-ATP in the cytosol. ATP phosphoribosyltransferase (EC 2.4.2.17), encoded by 1005478.3.2599_1.peg.
- H2O + 1-(5-Phosphoribosyl)-ATP → H+ + Diphosphate + 1-(5-Phosphoribosyl)-AMP in the cytosol. phosphoribosyl-ATP pyrophosphatase (EC 3.6.1.31), encoded by 1005478.3.2606_5_4.peg.
- H2O + 1-(5-Phosphoribosyl)-AMP → 1-(5-Phosphoribosyl)-5-[(5-phosphoribosylamino)methylideneamino]imidazole-4-carboxamide in the cytosol. phosphoribosyl-AMP cyclohydrolase (EC 3.5.4.19), encoded by 1005478.3.2606_5_4.peg.
- 1-(5-Phosphoribosyl)-5-[(5-phosphoribosylamino)methylideneamino]imidazole-4-carboxamide ⇌ 5-[(5-phospho-1-deoxyribulos-1-ylamino)methylideneamino]-1-(5-phosphoribosyl)imidazole-4-carboxamide in the cytosol. 1-(5-phosphoribosyl)-5-[(5-phosphoribosylamino)methylideneamino)imidazole-4-carboxamide isomerase (EC 5.3.1.16), encoded by 1005478.3.2604_6.peg.
- L-glutamine + 5-[(5-phospho-1-deoxyribulos-1-ylamino)methylideneamino]-1-(5-phosphoribosyl)imidazole-4-carboxamide → 5-Amino-1-(5-Phospho-D-ribosyl)imidazole-4-carboxamide + D-erythro-1-(Imidazol-4-yl)glycerol 3-phosphate + L-glutamate + H+ in the cytosol. Imidazole-glycerol-3-phosphate synthase (EC 2.4.2.-), encoded by 1005478.3.2603_7.peg.
- D-erythro-1-(Imidazol-4-yl)glycerol 3-phosphate → H2O + 3-(Imidazol-4-yl)-2-oxopropyl phosphate in the cytosol. imidazoleglycerol-phosphate dehydratase (EC 4.2.1.19), encoded by 1005478.3.2602_11_8.peg.
- 2-Oxoglutarate + L-Histidinol phosphate ⇌ L-glutamate + 3-(Imidazol-4-yl)-2-oxopropyl phosphate in the cytosol. Histidinol-phosphate aminotransferase (EC 2.6.1.9), encoded by 1005478.3.2601_9.peg.
- N-Formimidoyl-L-glutamate + H2O + H+ → Formamide + L-glutamate in the cytosol. formimidoylglutamase (EC 3.5.3.8), encoded by ECFRIK1990_RS26110.
- H2O + L-Histidinol phosphate → L-Histidinol + phosphate in the cytosol. histidinol-phosphatase (EC 3.1.3.15), encoded by 1005478.3.2602_11_8.peg.
- H2O + L-Histidinol + 2 NAD+ → 3 H+ + L-histidine + 2 NADH in the cytosol. histidinol dehydrogenase (EC 1.1.1.23), encoded by 1005478.3.2600_15.peg.
- L-histidine → Ammonium + Urocanate in the cytosol. Histidase (EC 4.3.1.3), encoded by WP_001301840.1 or ECFRIK1990_RS30715.
- H+ + L-histidine → CO2 + Histamine in the cytosol. Histidine Decarboxylase (EC 4.1.1.22, 4.1.1.28), encoded by ECFRIK1990_RS25865 or WP_001005582.1.
- L-Histidinol + NAD+ ⇌ H+ + L-Histidinal + NADH in the cytosol. L-histidinol:NAD+ oxidoreductase, encoded by (WP_001302028.1 or ECFRIK1990_RS14740) or (ECFRIK1990_RS14740 or WP_001302028.1).
- H2O + L-Histidinal + NAD+ → 2 H+ + L-histidine + NADH in the cytosol. L-histidinal:NAD+ oxidoreductase, encoded by (ECFRIK1990_RS14740 or WP_001302028.1) or (WP_001302028.1 or ECFRIK1990_RS14740).
- H2O + imidazole-4-acetaldehyde + NAD+ → 2 H+ + imidazol-4-ylacetate + NADH in the cytosol. Imidazole Acetaldeyde Dehydrogenase (EC 1.2.1.3), encoded by WP_001301920.1 or WP_001075665.1 or WP_000115947.1 or WP_000048659.1 or WP_000153502.1.
- H2O + Indole-3-acetamide → indole-3-acetate + Ammonium in the cytosol. iad[c] amidohydrolase (EC 3.5.1.4), encoded by ECFRIK1990_RS01180.
- H2O + N-Formyl-L-aspartate ⇌ L-aspartate + Formate in the cytosol. N-Formyl-L-aspartate amidohydrolase, encoded by ECFRIK1990_RS12880.

Subsystem: Histidine metabolism